One subsystem of AGORA2 Streptococcus infantis SK970, a genome-scale metabolic model of Streptococcus infantis SK970, version 2.01: 9 reactions and 9 genes.

1. acyl-carrier protein synthase, EC 2.7.8.7
   apoprotein + Coenzyme A => acyl carrier protein + proton + adenosine 3,5-bismonophosphate(4-)  (cytosol)
   Genes: HMPREF9954_RS08635

2. 2 dehydropantoate 2 reductase, EC 1.1.1.169
   2-Dehydropantoate + proton + Nicotinamide adenine dinucleotide phosphate - reduced <=> Nicotinamide adenine dinucleotide phosphate + (R)-Pantoate  (cytosol)
   Genes: WP_006147961.1 or HMPREF9954_RS12145

3. Pantothenate Kinase, EC 2.7.1.33
   ATP + (R)-Pantothenate => D-4-Phosphopantothenate + ADP + proton  (cytosol)
   Genes: 1035189.4.893_7.peg

4. Phosphopantothenate-Cysteine Ligase, EC 6.3.2.-, 6.3.2.5
   D-4-Phosphopantothenate + ATP + L-cysteine => N-((R)-4-Phosphopantothenoyl)-L-cysteine + AMP + proton + Diphosphate  (cytosol)
   Genes: HMPREF9954_RS06970

5. Phosphopantothenoylcysteine Decarboxylase, EC 4.1.1.36
   N-((R)-4-Phosphopantothenoyl)-L-cysteine + proton => Carbon dioxide + Pantetheine 4-phosphate  (cytosol)
   Genes: 1035189.4.730.peg

6. Phosphopantetheine Adenylyltransferase (Ec 2.7.7.3)
   ATP + proton + Pantetheine 4-phosphate => Dephospho-CoA + Diphosphate  (cytosol)
   Genes: 1035189.4.1925_15.peg

7. Dephospho Coenzyme A Kinase, EC 2.7.1.24
   ATP + Dephospho-CoA => ADP + Coenzyme A + proton  (cytosol)
   Genes: 1035189.4.386_12.peg

8. ATP:Pantothenate 4-Phosphotransferase, EC 2.7.1.33
   ATP + pantetheine <=> ADP + proton + Pantetheine 4-phosphate  (cytosol)
   Genes: 1035189.4.893_7.peg

9. (R)-4-Phosphopantothenate:L-Cysteine Ligase Ec:6.3.2.5
   D-4-Phosphopantothenate + CTP + L-cysteine => N-((R)-4-Phosphopantothenoyl)-L-cysteine + CMP + proton + Diphosphate  (cytosol)
   Genes: 1035189.4.729.peg

Genes: HMPREF9954_RS08635, 1035189.4.386_12.peg, WP_006147961.1, HMPREF9954_RS12145, 1035189.4.893_7.peg, 1035189.4.730.peg, HMPREF9954_RS06970, 1035189.4.1925_15.peg, 1035189.4.729.peg

Subsystem: CoA synthesis